1247414.3 (emmamglass/PATHGENN): Pantothenate and CoA biosynthesis
Organism: Neisseria gonorrhoeae NG-k51.05
12 reactions and 12 genes.
The model file names no subsystems; reactions are grouped by the subsystem or pathway that their identifiers have in BiGG, VMH, KEGG or MetaCyc, so a group may be only a fragment of its pathway.
Identifiers like nme:NMB1576 are KEGG genes, often of other species, which seem to stand in for this genome's matching genes.

- 2 Pyruvate + H+ => ALCTT + CO2 in the cytosol. Acetolactate Synthase (EC 2.2.1.6), encoded by nme:NMB1576 or rub:GBA63_11955 or ngk:NGK_0273.
- NADPH + H+ + ALCTT <=> 2,3-Dihydroxy-isovalerate + NADP in the cytosol. 2,3-Dihydroxy-3-Methylbutanoate:Nadp+ Oxidoreductase (Isomerizing) (EC 1.1.1.86), encoded by ngo:NGO1233.
- 2,3-Dihydroxy-isovalerate => H2O + 3-Methyl-2-oxobutanoate in the cytosol. 2,3-Dihydroxy-3-methylbutanoate hydro-lyase (EC 4.2.1.9), encoded by ngk:NGK_0999.
- H2O + 3-Methyl-2-oxobutanoate + 5-10-Methylenetetrahydrofolate <=> Tetrahydrofolate + 2-Dehydropantoate in the cytosol. 3-CH3-2-OXOBUTANOATE-OH-CH3-XFER-RXN (EC 2.1.2.11), encoded by ngo:NGO0436.
- apo-ACP + CoA <=> Adenosine 3-5-bisphosphate + ACP in the cytosol. CoA:apo-[acyl-carrier-protein] pantetheinephosphotransferase (EC 2.7.8.-, 2.7.8.7), encoded by ngo:NGO1507.
- PAN + ATP <=> ADP + H+ + 4-phosphopantothenate in the cytosol. ATP:pantothenate 4'-phosphotransferase (EC 2.7.1.33), encoded by ngk:NGK_2238.
- 4-phosphopantothenate + CTP + L-Cysteine => PPi + CMP + 2 H+ + (R)-4'-Phosphopantothenoyl-L-cysteine in the cytosol. (R)-4'-Phosphopantothenate:L-Cysteine Ligase (EC 6.3.2.5), encoded by ngo:NGO1307.
- (R)-4'-Phosphopantothenoyl-L-cysteine + H+ => Phosphopantetheine + CO2 in the cytosol. N-[(R)-4'-Phosphopantothenoyl]-L-cysteine carboxy-lyase (EC 4.1.1.36), encoded by ngo:NGO1307.
- Pantetheine + ATP <=> Phosphopantetheine + ADP + H+ in the cytosol. ATP:pantothenate 4'-phosphotransferase (EC 2.7.1.33, 2.7.1.34), encoded by ngk:NGK_2238.
- ATP + Phosphopantetheine => PPi + Dephospho-CoA in the cytosol. Pantetheine-Phosphate Adenylyltransferase (EC 2.7.7.3), encoded by ngk:NGK_2547.
- Dephospho-CoA + ATP => ADP + CoA + H+ in the cytosol. Dephospho-Coa Kinase (EC 2.7.1.24), encoded by asu:Asuc_0609 or ngk:NGK_2058.
- N-Pantothenoylcysteine + ATP <=> ADP + H+ + (R)-4'-Phosphopantothenoyl-L-cysteine in the cytosol. ATP:pantothenate 4'-phosphotransferase (EC 2.7.1.33), encoded by ngk:NGK_2238.

Genes: ngo:NGO0436, nme:NMB1576, rub:GBA63_11955, ngk:NGK_0273, ngo:NGO1507, ngo:NGO1307, asu:Asuc_0609, ngk:NGK_2058, ngk:NGK_2238, ngo:NGO1233, ngk:NGK_2547, ngk:NGK_0999